Pentose and glucuronate interconversions in Rickettsia rickettsii str. Hauke
Subsystem of Path2Models BMID000000140634, a genome-scale metabolic model of Rickettsia rickettsii str. Hauke. It holds 1 reaction and 1 gene.
The model assigns no subsystems; reactions are grouped by the KEGG pathway of their KEGG reaction, so a group may be only a fragment of its pathway. Arrows are two-way because the pipeline did not curate directions.

1. UDP-glucose:NAD+ 6-oxidoreductase, EC 1.1.1.22
   H2O + UDP-D-glucose(2-) + 2 NAD(+) <=> 3 H(+) + 2 NADH(2-) + UDP-alpha-D-glucuronate(3-)  (intracellular)
   Genes: RPM_06655